# Cardiolipin Biosynthesis CL(18:1(9Z)/16:0/18:0/20:4(5Z,8Z,11Z,14Z)) (SMP0214092)

Organism: Homo sapiens
Category: Metabolite Pathway / Metabolic

## Description
Cardiolipin (CL) is an important component of the inner mitochondrial membrane where it constitutes about 20% of the total lipid composition. It is essential for the optimal function of numerous enzymes that are involved in mitochondrial energy metabolism (Wikipedia). Cardiolipin biosynthesis occurs mainly in the mitochondria, but there also exists an alternative synthesis route for CDP-diacylglycerol that takes place in the endoplasmic reticulum. This second route may supplement this pathway. All membrane-localized enzymes are coloured dark green in the image. First, dihydroxyacetone phosphate (or glycerone phosphate) from glycolysis is used by the cytosolic enzyme glycerol-3-phosphate dehydrogenase [NAD(+)] to synthesize sn-glycerol 3-phosphate. Second, the mitochondrial outer membrane enzyme glycerol-3-phosphate acyltransferase esterifies an acyl-group to the sn-1 position of sn-glycerol 3-phosphate to form 1-acyl-sn-glycerol 3-phosphate (lysophosphatidic acid or LPA). Third, the enzyme 1-acyl-sn-glycerol-3-phosphate acyltransferase converts LPA into phosphatidic acid (PA or 1,2-diacyl-sn-glycerol 3-phosphate) by esterifying an acyl-group to the sn-2 position of the glycerol backbone. PA is then transferred to the inner mitochondrial membrane to continue cardiolipin synthesis. Fourth, magnesium-dependent phosphatidate cytidylyltransferase catalyzes the conversion of PA into CDP-diacylglycerol. Fifth, CDP-diacylglycerol--glycerol-3-phosphate 3-phosphatidyltransferase synthesizes phosphatidylglycerophosphate (PGP). Sixth, phosphatidylglycerophosphatase and protein-tyrosine phosphatase dephosphorylates PGP to form phosphatidylglycerol (PG). Last, cardiolipin synthase catalyzes the synthesis of cardiolipin by transferring a phosphatidyl group from a second CDP-diacylglycerol to PG. It requires a divalent metal cation cofactor.

## Reactions among these elements
1. Cytidine triphosphate + PA(18:1(9Z)/16:0) => Pyrophosphate + CDP-DG(18:1(9Z)/16:0); catalyst: Phosphatidate cytidylyltransferase 2 (CDS2)
2. Dihydroxyacetone phosphate + NADH => Glycerol 3-phosphate + NAD; catalyst: Glycerol-3-phosphate dehydrogenase [NAD(+)], cytoplasmic (GPD1)
3. CDP-DG(18:1(9Z)/16:0) + Glycerol 3-phosphate => PGP(18:1(9Z)/16:0) + Cytidine monophosphate; catalyst: CDP-diacylglycerol--glycerol-3-phosphate 3-phosphatidyltransferase, mitochondrial (PGS1)
4. Oleoyl-CoA + Glycerol 3-phosphate => Coenzyme A + LysoPA(18:1(9Z)/0:0); catalyst: Glycerol-3-phosphate acyltransferase (GPAM), glycerol-3-phosphate acyltransferase

## Proteins
Glycerol-3-phosphate dehydrogenase [NAD(+)], cytoplasmic (GPD1, P21695); 1-Acyl-sn-glycerol-3-phosphate acyltransferase epsilon (AGPAT5, Q9NUQ2); Phosphatidate cytidylyltransferase 2 (CDS2, O95674); CDP-diacylglycerol--glycerol-3-phosphate 3-phosphatidyltransferase, mitochondrial (PGS1, Q32NB8); Phosphatidylglycerophosphatase and protein-tyrosine phosphatase 1 (PTPMT1, Q8WUK0); Cardiolipin synthase (CRLS1, Q9UJA2); Glycerol-3-phosphate acyltransferase

## Genes in the diagram
GPAM

## Metabolites
CDP-DG(18:0/20:4(5Z,8Z,11Z,14Z)); CDP-DG(18:1(9Z)/16:0); Coenzyme A; Cytidine monophosphate; Cytidine triphosphate; Dihydroxyacetone phosphate; Glycerol 3-phosphate; Hydrogen Ion; LysoPA(18:1(9Z)/0:0); NAD; NADH; Oleoyl-CoA; PA(18:1(9Z)/16:0); PG(16:0/16:0); PGP(18:1(9Z)/16:0); Phosphate; Pyrophosphate; Water

## References
PMID 16678169, PMID 21173190, PMID 22409430, PMID 18238778, PMID 16460752, PMID 24549054, PMID 7772607, PMID 14702039, PMID 17974005